Pathway: Microbial metabolism in diverse environments - Oreochromis niloticus (Nile tilapia) (part 1 of 2)
KEGG pathway onl01120
Organism: Oreochromis niloticus (Nile tilapia) (Eukaryotes > Animals > Fishes > other Teleostei)
Derived from the reference map by orthology, which does not show that the pathway is active here.
Class: Pathway map

## Pentose phosphate pathway (Pentose phosphate cycle) (module M00004, complete in this genome)
1) beta-D-Glucose 6-phosphate <=> D-Glucono-1,5-lactone 6-phosphate. beta-D-Glucose 6-phosphate + NADP+ <=> D-Glucono-1,5-lactone 6-phosphate + NADPH + H+ (R02736, EC 1.1.1.363, 1.1.1.49). Catalysed by glucose-6-phosphate 1-dehydrogenase: g6pdh (100534544), g6pd (100703946). Alternatively: beta-D-Glucose 6-phosphate + NAD+ <=> D-Glucono-1,5-lactone 6-phosphate + NADH + H+ (R10907, EC 1.1.1.363). Catalysed by glucose-6-phosphate 1-dehydrogenase: g6pdh, g6pd.
2) D-Glucono-1,5-lactone 6-phosphate <=> 6-Phospho-D-gluconate. D-Glucono-1,5-lactone 6-phosphate + H2O <=> 6-Phospho-D-gluconate (R02035, EC 3.1.1.31). Catalysed by 6-phosphogluconolactonase: pgls (100709145).
3) 6-Phospho-D-gluconate <=> D-Ribulose 5-phosphate. 6-Phospho-D-gluconate + NADP+ <=> D-Ribulose 5-phosphate + CO2 + NADPH + H+ (R01528, EC 1.1.1.44). Catalysed by 6-phosphogluconate dehydrogenase: pgd (100705056). Alternatively: 6-Phospho-D-gluconate + NAD+ <=> D-Ribulose 5-phosphate + CO2 + NADH + H+ (R10221, EC 1.1.1.343). Catalysed by 6-phosphogluconate dehydrogenase: pgd.
4) D-Ribulose 5-phosphate <=> D-Xylulose 5-phosphate (R01529, EC 5.1.3.1). Catalysed by ribulose-phosphate 3-epimerase: rpe (100692108).
5) From the product of step 3: D-Ribulose 5-phosphate <=> D-Ribose 5-phosphate. D-Ribose 5-phosphate <=> D-Ribulose 5-phosphate (R01056, EC 5.3.1.6). Catalysed by ribose 5-phosphate isomerase A: rpia (100691813).
6) D-Ribose 5-phosphate + D-Xylulose 5-phosphate <=> Sedoheptulose 7-phosphate + D-Glyceraldehyde 3-phosphate. Sedoheptulose 7-phosphate + D-Glyceraldehyde 3-phosphate <=> D-Ribose 5-phosphate + D-Xylulose 5-phosphate (R01641, EC 2.2.1.1). Catalysed by transketolase: tktb (100534545), 100691863, tkt (100710574).
7) Sedoheptulose 7-phosphate + D-Glyceraldehyde 3-phosphate <=> D-Erythrose 4-phosphate + D-Fructose 6-phosphate (R08575, EC 2.2.1.2). Catalysed by transaldolase: taldo1 (100701115).
8) D-Erythrose 4-phosphate + D-Xylulose 5-phosphate <=> D-Fructose 6-phosphate + D-Glyceraldehyde 3-phosphate. D-Fructose 6-phosphate + D-Glyceraldehyde 3-phosphate <=> D-Erythrose 4-phosphate + D-Xylulose 5-phosphate (R01067, EC 2.2.1.1). Catalysed by transketolase: tktb, 100691863, tkt.
9) D-Fructose 6-phosphate <=> alpha-D-Glucose 6-phosphate. alpha-D-Glucose 6-phosphate <=> D-Fructose 6-phosphate (R13199, EC 5.3.1.9). Catalysed by glucose-6-phosphate isomerase: gpib (100704840), gpia (100712428).
10) alpha-D-Glucose 6-phosphate <=> beta-D-Glucose 6-phosphate (R02739, EC 5.3.1.9). Catalysed by glucose-6-phosphate isomerase: gpib, gpia.

## Reductive pentose phosphate cycle (Calvin cycle) (module M00165, partly present)
1) CO2 + D-Ribulose 1,5-bisphosphate <=> 3-Phospho-D-glycerate. Reaction R00024. No gene is listed for this step.
2) 3-Phospho-D-glycerate <=> 3-Phospho-D-glyceroyl phosphate. ATP + 3-Phospho-D-glycerate <=> ADP + 3-Phospho-D-glyceroyl phosphate (R01512, EC 2.7.2.3). Catalysed by phosphoglycerate kinase: pgk1 (100701118).
3) 3-Phospho-D-glyceroyl phosphate <=> D-Glyceraldehyde 3-phosphate. D-Glyceraldehyde 3-phosphate + Orthophosphate + NAD+ <=> 3-Phospho-D-glyceroyl phosphate + NADH + H+ (R01061, EC 1.2.1.12). Catalysed by glyceraldehyde 3-phosphate dehydrogenase (phosphorylating): 100696823, gapdh (100704894).
4) D-Glyceraldehyde 3-phosphate <=> Glycerone phosphate (R01015, EC 5.3.1.1). Catalysed by triosephosphate isomerase (TIM): tpi (100534540), 100690935, tpi1a (100696029).
5) D-Glyceraldehyde 3-phosphate + Glycerone phosphate <=> D-Fructose 1,6-bisphosphate. D-Fructose 1,6-bisphosphate <=> Glycerone phosphate + D-Glyceraldehyde 3-phosphate (R01068, EC 4.1.2.13). Catalysed by fructose-bisphosphate aldolase, class I: aldoab (100534539), aldob (100694503), aldoca (100696248), aldocb (100704344).
6) D-Fructose 1,6-bisphosphate <=> D-Fructose 6-phosphate. D-Fructose 1,6-bisphosphate + H2O <=> D-Fructose 6-phosphate + Orthophosphate (R00762, EC 3.1.3.11). Catalysed by fructose-1,6-bisphosphatase I: fbp1a (100703430), fbp2 (100703707), fbp1b (100705870).
7) D-Fructose 6-phosphate + D-Glyceraldehyde 3-phosphate <=> D-Erythrose 4-phosphate + D-Xylulose 5-phosphate. Reaction R01067 (tktb, 100691863, tkt), as in step 8 of module M00004.
8) D-Erythrose 4-phosphate + Glycerone phosphate <=> Sedoheptulose 1,7-bisphosphate. Sedoheptulose 1,7-bisphosphate <=> Glycerone phosphate + D-Erythrose 4-phosphate (R01829, EC 4.1.2.13). Catalysed by fructose-bisphosphate aldolase, class I: aldoab, aldob, aldoca, aldocb.
9) From the product of step 7: D-Erythrose 4-phosphate + D-Fructose 6-phosphate <=> Sedoheptulose 7-phosphate + D-Glyceraldehyde 3-phosphate. Reaction R08575 (taldo1), as in step 7 of module M00004.
10) From the product of step 8: Sedoheptulose 1,7-bisphosphate <=> Sedoheptulose 7-phosphate. Reaction R01845. No gene is listed for this step.
11) Sedoheptulose 7-phosphate + D-Glyceraldehyde 3-phosphate <=> D-Ribose 5-phosphate + D-Xylulose 5-phosphate. Reaction R01641 (tktb, 100691863, tkt), as in step 6 of module M00004.
12) D-Ribose 5-phosphate <=> D-Ribulose 5-phosphate. Reaction R01056 (rpia), as in step 5 of module M00004.
13) From the product of step 11: D-Xylulose 5-phosphate <=> D-Ribulose 5-phosphate. Reaction R01529 (rpe), as in step 4 of module M00004.
14) D-Ribulose 5-phosphate <=> D-Ribulose 1,5-bisphosphate. Reaction R01523. No gene is listed for this step.

## Further reactions
Acetyl-CoA <=> Malonyl-CoA. ATP + Acetyl-CoA + HCO3- <=> ADP + Orthophosphate + Malonyl-CoA (R00742, EC 6.4.1.2). Catalysed by acetyl-CoA carboxylase / biotin carboxylase 2: acacb (100711220); acetyl-CoA carboxylase / biotin carboxylase 1: acaca (100702823).
3-Hydroxypropionyl-CoA <=> Propenoyl-CoA. 3-Hydroxypropionyl-CoA <=> Propenoyl-CoA + H2O (R03045, EC 4.2.1.17). Catalysed by enoyl-CoA hydratase: echs1 (100689827); enoyl-CoA hydratase / 3-hydroxyacyl-CoA dehydrogenase / 3,2-trans-enoyl-CoA isomerase: ehhadh (100709434); enoyl-CoA hydratase / long-chain 3-hydroxyacyl-CoA dehydrogenase: hadhab (100703423), hadhaa (100704158).
Propanoyl-CoA <=> (S)-Methylmalonyl-CoA. ATP + Propanoyl-CoA + HCO3- <=> ADP + Orthophosphate + (S)-Methylmalonyl-CoA (R01859, EC 6.4.1.3). Catalysed by propionyl-CoA carboxylase alpha subunit: pcca (100689799); propionyl-CoA carboxylase beta subunit: pccb (100698741).
(S)-Methylmalonyl-CoA <=> (R)-Methylmalonyl-CoA. (R)-Methylmalonyl-CoA <=> (S)-Methylmalonyl-CoA (R02765, EC 5.1.99.1). Catalysed by methylmalonyl-CoA/ethylmalonyl-CoA epimerase: mcee (100692528).
(R)-Methylmalonyl-CoA <=> Succinyl-CoA (R00833, EC 5.4.99.2). Catalysed by methylmalonyl-CoA mutase: mmut (100708775).
Succinate <=> Fumarate. Quinone + Succinate <=> Hydroquinone + Fumarate (R02164, EC 1.3.5.1). Catalysed by succinate dehydrogenase (ubiquinone) flavoprotein subunit: sdha (100692881); succinate dehydrogenase (ubiquinone) iron-sulfur subunit: 100705239, sdhb (100712084); succinate dehydrogenase (ubiquinone) cytochrome b560 subunit: sdhc (100694419); succinate dehydrogenase (ubiquinone) membrane anchor subunit: 100698799, sdhdb (109194175), 109199991.
Fumarate <=> (S)-Malate. (S)-Malate <=> Fumarate + H2O (R01082, EC 4.2.1.2). Catalysed by fumarate hydratase, class II: fh (100711722).
Crotonoyl-CoA <=> (S)-3-Hydroxybutanoyl-CoA. (S)-3-Hydroxybutanoyl-CoA <=> Crotonoyl-CoA + H2O (R03026, EC 4.2.1.17). Catalysed by enoyl-CoA hydratase: echs1; enoyl-CoA hydratase / 3-hydroxyacyl-CoA dehydrogenase / 3,2-trans-enoyl-CoA isomerase: ehhadh; enoyl-CoA hydratase / long-chain 3-hydroxyacyl-CoA dehydrogenase: hadhab, hadhaa.
(S)-3-Hydroxybutanoyl-CoA <=> Acetoacetyl-CoA. (S)-3-Hydroxybutanoyl-CoA + NAD+ <=> Acetoacetyl-CoA + NADH + H+ (R01975, EC 1.1.1.35). Catalysed by 3-hydroxyacyl-CoA dehydrogenase: hadh (100704813); enoyl-CoA hydratase / 3-hydroxyacyl-CoA dehydrogenase / 3,2-trans-enoyl-CoA isomerase: ehhadh.
Acetoacetyl-CoA <=> Acetyl-CoA. 2 Acetyl-CoA <=> CoA + Acetoacetyl-CoA (R00238, EC 2.3.1.9). Catalysed by acetyl-CoA C-acetyltransferase: acat2 (100691111), acat1 (100702912).
Pyruvate <=> Oxaloacetate. ATP + Pyruvate + HCO3- <=> ADP + Orthophosphate + Oxaloacetate (R00344, EC 6.4.1.1). Catalysed by pyruvate carboxylase: pcxb (100711594).
Oxaloacetate <=> (S)-Malate. (S)-Malate + NAD+ <=> Oxaloacetate + NADH + H+ (R00342, EC 1.1.1.37). Catalysed by malate dehydrogenase: 100711262, mdh1ab (100711978); malate dehydrogenase: mdh2 (100712273).
2-Oxoglutarate <=> Isocitrate. Isocitrate + NADP+ <=> 2-Oxoglutarate + CO2 + NADPH + H+ (R00267, EC 1.1.1.42). Catalysed by isocitrate dehydrogenase: idh1 (100690661), 100702411, idh2 (100707874).
Isocitrate <=> cis-Aconitate. Isocitrate <=> cis-Aconitate + H2O (R01900, EC 4.2.1.3). Catalysed by aconitate hydratase: aco1 (100690705), aco2 (100698186).
cis-Aconitate <=> Citrate. Citrate <=> cis-Aconitate + H2O (R01325, EC 4.2.1.3). Catalysed by aconitate hydratase: aco1, aco2.
Citrate <=> Acetyl-CoA. ATP + Citrate + CoA <=> ADP + Orthophosphate + Acetyl-CoA + Oxaloacetate (R00352, EC 2.3.3.8). Catalysed by ATP citrate (pro-S)-lyase: aclya (100690537), aclyb (100706997).
(2S)-Ethylmalonyl-CoA <=> (2R)-Ethylmalonyl-CoA (R09979, EC 5.1.99.1). Catalysed by methylmalonyl-CoA/ethylmalonyl-CoA epimerase: mcee.
Oxaloacetate + Acetyl-CoA <=> Citrate. Citrate + CoA <=> Acetyl-CoA + H2O + Oxaloacetate (R00351, EC 2.3.3.1). Catalysed by citrate synthase: cs (100708317).
Isocitrate <=> Oxalosuccinate. Isocitrate + NADP+ <=> Oxalosuccinate + NADPH + H+ (R01899, EC 1.1.1.42). Catalysed by isocitrate dehydrogenase: idh1, 100702411, idh2.
Oxalosuccinate <=> 2-Oxoglutarate. Oxalosuccinate <=> 2-Oxoglutarate + CO2 (R00268, EC 1.1.1.42). Catalysed by isocitrate dehydrogenase: idh1, 100702411, idh2.
2-Oxoglutarate <=> L-Glutamate. L-Glutamate + NADP+ + H2O <=> 2-Oxoglutarate + Ammonia + NADPH + H+ (R00248, EC 1.4.1.3). Catalysed by glutamate dehydrogenase (NAD(P)+): glud1 (100703760), glud1b (100707972).
Glutaryl-CoA <=> Crotonoyl-CoA. Glutaryl-CoA + Electron-transferring flavoprotein <=> Crotonoyl-CoA + Reduced electron-transferring flavoprotein + CO2 (R02488, EC 1.3.8.6). Catalysed by glutaryl-CoA dehydrogenase: gcdha (100701127), gcdhb (100704678).
L-2-Aminoadipate <=> 2-Oxoadipate. L-2-Aminoadipate + 2-Oxoglutarate <=> 2-Oxoadipate + L-Glutamate (R01939, EC 2.6.1.39). Catalysed by kynurenine/2-aminoadipate aminotransferase: aadat (100694950).
Glycine <=> L-Serine. 5,10-Methylenetetrahydrofolate + Glycine + H2O <=> Tetrahydrofolate + L-Serine (R00945, EC 2.1.2.1). Catalysed by glycine hydroxymethyltransferase: 100690586, 100691894, shmt2 (100695852), shmt1 (100703155).
L-Serine <=> Hydroxypyruvate. L-Serine + Glyoxylate <=> Hydroxypyruvate + Glycine (R00588, EC 2.6.1.45). Catalysed by alanine-glyoxylate transaminase / serine-glyoxylate transaminase / serine-pyruvate transaminase: agxta (100695998), agxtb (100707770).
Hydroxypyruvate <=> D-Glycerate. D-Glycerate + NAD+ <=> Hydroxypyruvate + NADH + H+ (R01388, EC 1.1.1.81). Catalysed by glyoxylate/hydroxypyruvate reductase: grhprb (100699147), grhpra (100707614).
D-Glycerate <=> 2-Phospho-D-glycerate. D-Glycerate + ATP <=> 2-Phospho-D-glycerate + ADP (R08572, EC 2.7.1.165). Catalysed by glycerate 2-kinase: glyctk (100698763).
2-Phospho-D-glycerate <=> Phosphoenolpyruvate. 2-Phospho-D-glycerate <=> Phosphoenolpyruvate + H2O (R00658, EC 4.2.1.11). Catalysed by enolase 1/2/3: eno2 (100690209), 100696295, eno3 (100699677), eno1b (100700133), eno1a (100701182).
5-Carboxy-2-pentenoyl-CoA <=> (3S)-3-Hydroxyadipyl-CoA. 5-Carboxy-2-pentenoyl-CoA + H2O <=> (3S)-3-Hydroxyadipyl-CoA (R06942, EC 4.2.1.17). Catalysed by enoyl-CoA hydratase: echs1; enoyl-CoA hydratase / 3-hydroxyacyl-CoA dehydrogenase / 3,2-trans-enoyl-CoA isomerase: ehhadh; enoyl-CoA hydratase / long-chain 3-hydroxyacyl-CoA dehydrogenase: hadhab, hadhaa.
(3S)-3-Hydroxyadipyl-CoA <=> 3-Oxoadipyl-CoA. (3S)-3-Hydroxyadipyl-CoA + NAD+ <=> 3-Oxoadipyl-CoA + NADH + H+ (R06941, EC 1.1.1.35). Catalysed by 3-hydroxyacyl-CoA dehydrogenase: hadh; enoyl-CoA hydratase / 3-hydroxyacyl-CoA dehydrogenase / 3,2-trans-enoyl-CoA isomerase: ehhadh.
Oxaloacetate <=> L-Aspartate. L-Aspartate + 2-Oxoglutarate <=> Oxaloacetate + L-Glutamate (R00355, EC 2.6.1.1). Catalysed by aspartate aminotransferase, cytoplasmic: 100691210, got1 (100691284), got1l1 (100703097); aspartate aminotransferase, mitochondrial: got2 (100706906).
Pyruvate <=> L-Alanine. L-Alanine + 2-Oxoglutarate <=> Pyruvate + L-Glutamate (R00258, EC 2.6.1.2). Catalysed by alanine transaminase: gpt (100690242), 100703768, si:ch211-217a12.1 (100709690), 100710799, 102082087.
Acetate <=> Acetyl-CoA. ATP + Acetate + CoA <=> AMP + Diphosphate + Acetyl-CoA (R00235, EC 6.2.1.1). Catalysed by acetyl-CoA synthetase: acss2 (100692076), acss2l (100697261), acss1 (100705105), 100712210.
Formate + Tetrahydrofolate <=> 10-Formyltetrahydrofolate. Tetrahydrofolate + Formate + ATP <=> ADP + Orthophosphate + 10-Formyltetrahydrofolate (R00943, EC 6.3.4.3). Catalysed by methylenetetrahydrofolate dehydrogenase (NADP+) / methenyltetrahydrofolate cyclohydrolase / formyltetrahydrofolate synthetase: mthfd1b (100709978).
10-Formyltetrahydrofolate <=> 5,10-Methenyltetrahydrofolate. 5,10-Methenyltetrahydrofolate + H2O <=> 10-Formyltetrahydrofolate + H+ (R01655, EC 3.5.4.9). Catalysed by methylenetetrahydrofolate dehydrogenase (NADP+) / methenyltetrahydrofolate cyclohydrolase / formyltetrahydrofolate synthetase: mthfd1b.
5,10-Methenyltetrahydrofolate <=> 5,10-Methylenetetrahydrofolate. 5,10-Methylenetetrahydrofolate + NADP+ <=> 5,10-Methenyltetrahydrofolate + NADPH (R01220, EC 1.5.1.5). Catalysed by methylenetetrahydrofolate dehydrogenase (NADP+) / methenyltetrahydrofolate cyclohydrolase / formyltetrahydrofolate synthetase: mthfd1b.
(2R)-3-Sulfolactate <=> 3-Sulfopyruvate. (2R)-3-Sulfolactate + NAD+ <=> 3-Sulfopyruvate + NADH + H+ (R07136, EC 1.1.1.37). Catalysed by malate dehydrogenase: 100711262, mdh1ab; malate dehydrogenase: mdh2.
3-Oxopropanoate <=> Acetyl-CoA. 3-Oxopropanoate + CoA + NAD+ <=> Acetyl-CoA + CO2 + NADH + H+ (R00705, EC 1.2.1.18, 1.2.1.27). Catalysed by malonate-semialdehyde dehydrogenase (acetylating) / methylmalonate-semialdehyde dehydrogenase: 100706096, aldh6a1 (100708820).
3-Oxopropanoate <=> Acetyl-CoA. 3-Oxopropanoate + CoA + NADP+ <=> Acetyl-CoA + CO2 + NADPH + H+ (R00706, EC 1.2.1.18). Catalysed by malonate-semialdehyde dehydrogenase (acetylating) / methylmalonate-semialdehyde dehydrogenase: 100706096, aldh6a1.
Glycerone <=> Glycerone phosphate. ATP + Glycerone <=> ADP + Glycerone phosphate (R01011, EC 2.7.1.29). Catalysed by triose/dihydroxyacetone kinase / FAD-AMP lyase (cyclizing): tkfc (100692489).
D-Fructose 6-phosphate <=> D-Fructose 1,6-bisphosphate. ATP + D-Fructose 6-phosphate <=> ADP + D-Fructose 1,6-bisphosphate (R00756, EC 2.7.1.11). Catalysed by 6-phosphofructokinase 1: pfkmb (100534538), pfkpb (100698324), pfkpa (100702375), pfkma (100702997), pfkla (100711660).
(S)-Malate <=> Pyruvate + CO2. (S)-Malate + NADP+ <=> Pyruvate + CO2 + NADPH + H+ (R00216, EC 1.1.1.40). Catalysed by malate dehydrogenase (oxaloacetate-decarboxylating)(NADP+): me1 (100693990), me3 (100707113).
Sulfate <=> Adenylyl sulfate. ATP + Sulfate <=> Diphosphate + Adenylyl sulfate (R00529, EC 2.7.7.4). Catalysed by 3'-phosphoadenosine 5'-phosphosulfate synthase: 100695448, papss1 (100705249).
Adenylyl sulfate <=> 3'-Phosphoadenylyl sulfate. ATP + Adenylyl sulfate <=> ADP + 3'-Phosphoadenylyl sulfate (R00509, EC 2.7.1.25). Catalysed by 3'-phosphoadenosine 5'-phosphosulfate synthase: 100695448, papss1.
Acetaldehyde <=> Acetate. Acetaldehyde + NAD+ + H2O <=> Acetate + NADH + H+ (R00710, EC 1.2.1.3). Catalysed by aldehyde dehydrogenase (NAD+): 100693723, aldh3a2b (100698670), aldh16a1 (100705854), aldh2 (100707184), 102078289; aldehyde dehydrogenase family 9 member A1: aldh9a1b (100703463), 100707441, 102082725, aldh9a1a.1 (109194280), 109196929; aldehyde dehydrogenase family 7 member A1: aldh7a1 (100699093).
Acetaldehyde <=> Acetate. Acetaldehyde + NADP+ + H2O <=> Acetate + NADPH + H+ (R00711, EC 1.2.1.5). Catalysed by aldehyde dehydrogenase (NAD(P)+): aldh3b1 (100700559), aldh3b4 (100709454).
Ethylene oxide <=> Ethylene glycol. Ethylene oxide + H2O <=> Ethylene glycol (R05842, EC 3.3.2.10). Catalysed by soluble epoxide hydrolase / lipid-phosphate phosphatase: ephx2 (100705182).
Glycolate <=> Glyoxylate. Glycolate + NADP+ <=> Glyoxylate + NADPH + H+ (R00465, EC 1.1.1.79). Catalysed by glyoxylate/hydroxypyruvate reductase: grhprb, grhpra.
Glycolate <=> Glyoxylate. Glycolate + Oxygen <=> Glyoxylate + Hydrogen peroxide (R00475, EC 1.1.3.15). Catalysed by (S)-2-hydroxy-acid oxidase: hao1 (100701686), hao2 (100712051).
Succinate <=> Succinyl-CoA. ITP + Succinate + CoA <=> IDP + Orthophosphate + Succinyl-CoA (R00727, EC 6.2.1.4). Catalysed by succinyl-CoA synthetase alpha subunit: suclg1 (100710696); succinyl-CoA synthetase beta subunit: suclg2 (100706460), sucla2 (100709891).
Fumarate + Acetoacetate <=> 4-Fumarylacetoacetate. Acetoacetate + Fumarate <=> 4-Fumarylacetoacetate + H2O (R01364, EC 3.7.1.2). Catalysed by fumarylacetoacetase: fah (100705512).
Pyruvate <=> Phosphoenolpyruvate. ATP + Pyruvate <=> ADP + Phosphoenolpyruvate (R00200, EC 2.7.1.40). Catalysed by pyruvate kinase: pkmb (100534543), pkma (100709925), pklr (100711399).
Pyruvate <=> Acetyl-CoA. Pyruvate + CoA + NAD+ <=> Acetyl-CoA + CO2 + NADH + H+ (R00209, EC 1.2.1.104). Catalysed by pyruvate dehydrogenase E1 component subunit alpha: pdha1 (100691217), 100705761, pdha1a (100709338); pyruvate dehydrogenase E1 component subunit beta: pdhb (100705334); dihydrolipoyl dehydrogenase: dld (100705559); pyruvate dehydrogenase E2 component (dihydrolipoyllysine-residue acetyltransferase): dlat (100710143).
Succinate semialdehyde <=> Succinate. Succinate semialdehyde + NAD+ + H2O <=> Succinate + NADH + H+ (R00713, EC 1.2.1.24). Catalysed by succinate-semialdehyde dehydrogenase: aldh5a1 (100695178), 102082621, 109204270.
Oxaloacetate <=> Phosphoenolpyruvate. GTP + Oxaloacetate <=> GDP + Phosphoenolpyruvate + CO2 (R00431, EC 4.1.1.32). Catalysed by phosphoenolpyruvate carboxykinase (GTP): pck1 (100696099), pck2 (100706440).
Oxaloacetate <=> Phosphoenolpyruvate. ITP + Oxaloacetate <=> IDP + Phosphoenolpyruvate + CO2 (R00726, EC 4.1.1.32). Catalysed by phosphoenolpyruvate carboxykinase (GTP): pck1, pck2.
L-Glutamate <=> 2-Oxoglutarate. L-Glutamate + NAD+ + H2O <=> 2-Oxoglutarate + Ammonia + NADH + H+ (R00243, EC 1.4.1.3). Catalysed by glutamate dehydrogenase (NAD(P)+): glud1, glud1b.
2-Oxoglutarate <=> Succinyl-CoA. 2-Oxoglutarate + CoA + NAD+ <=> Succinyl-CoA + CO2 + NADH + H+ (R08549, EC 1.2.1.105). Catalysed by 2-oxoglutarate dehydrogenase E1 component: ogdhl (100689946), ogdha (100702933), ogdhb (100708951); dihydrolipoyl dehydrogenase: dld; 2-oxoglutarate dehydrogenase E2 component (dihydrolipoamide succinyltransferase): 100689795, dlst (100689951).
